One subsystem of SGB_006 (petemeng/metagenomics-best-practices), a genome-scale metabolic model of an organism or community that the file does not name: 3 reactions and 7 genes.

1. 3-oxoadipate:NAD+ oxidoreductase, EC 1.3.1.32
   H+ + NADH + Maleylacetate => NAD + 3-Oxoadipate  (cytosol)
   Genes: SGB_006__k141_14579_1 or SGB_006__k141_18916_3 or SGB_006__k141_37182_3 or SGB_006__k141_39141_5 or SGB_006__k141_42288_2 or SGB_006__k141_51712_1 or SGB_006__k141_51712_3

2. 3-oxoadipate:NADP+ oxidoreductase, EC 1.3.1.32
   H+ + NADPH + Maleylacetate => NADP + 3-Oxoadipate  (cytosol)
   Genes: SGB_006__k141_14579_1 or SGB_006__k141_18916_3 or SGB_006__k141_37182_3 or SGB_006__k141_39141_5 or SGB_006__k141_42288_2 or SGB_006__k141_51712_1 or SGB_006__k141_51712_3

3. maleylacetate reductase, EC 1.3.1.32
   H+ + NADH + 5-Methylmaleylacetate => NAD + 2-Methyl-3-oxoadipate  (cytosol)
   Genes: SGB_006__k141_14579_1 or SGB_006__k141_18916_3 or SGB_006__k141_37182_3 or SGB_006__k141_39141_5 or SGB_006__k141_42288_2 or SGB_006__k141_51712_1 or SGB_006__k141_51712_3

Subsystem: gamma-resorcylate degradation II